One subsystem of Path2Models BMID000000140949, a genome-scale metabolic model of Anaerolinea thermophila (strain DSM 14523 / JCM 11388 / NBRC 100420 / UNI-1): 14 reactions and 22 genes.
The model assigns no subsystems; reactions are grouped by the KEGG pathway of their KEGG reaction, so a group may be only a fragment of its pathway. Arrows are two-way because the pipeline did not curate directions.

reaction | equation | compartment | EC | gene rule | PMID
UDP-N-acetylmuramoyl-L-alanyl-D-glutamyl-meso-2,6-diaminoheptanedioate:D-alanyl-D-alanine ligase(ADP-forming) | H(+) + UDP-N-acetylmuramoyl-L-alanyl-D-glutamyl-6-carboxy-L-lysyl-D-alanyl-D-alanine + ADP + phosphate ⇌ UDP-N-acetylmuramoyl-L-alanyl-D-gamma-glutamyl-meso-2,6-diaminoheptanedioate(4-) + ATP + D-alanyl-D-alanine | intracellular | 6.3.2.10, 6.3.2.15 | ANT_23340 or MetaCyc_GH0F_2378_MONOMER | -
D-alanine:D-alanine ligase (ADP-forming) | H(+) + D-alanyl-D-alanine + ADP + phosphate ⇌ 2 D-alanine zwitterion + ATP | intracellular | 6.3.2.4 | ANT_06070 or ANT_23430 or MetaCyc_GH0F_618_MONOMER or MetaCyc_GH0F_2387_MONOMER | -
UDP-N-acetylmuramoyl-L-alanyl-D-glutamyl-L-lysine:alanyl-D-alanine ligase (ADP-forming) | H(+) + ADP + UDP-N-acetyl-alpha-D-muramoyl-L-alanyl-gamma-D-glutamyl-L-lysyl-D-alanyl-D-alanine + phosphate ⇌ ATP + D-alanyl-D-alanine + UDP-N-acetylmuramoyl-L-alanyl-D-gamma-glutamyl-L-lysine(3-) | intracellular | 6.3.2.10 | ANT_23340 | -
UDP-N-acetylmuramoyl-L-alanyl-D-glutamate:(L)-meso-2,6-diaminoheptanedioate gamma-ligase (ADP-forming) | H(+) + UDP-N-acetylmuramoyl-L-alanyl-D-gamma-glutamyl-meso-2,6-diaminoheptanedioate(4-) + ADP + phosphate ⇌ ATP + meso-2,6-diaminopimelic acid dizwitterion + UDP-N-acetylmuramoyl-L-alanyl-D-glutamate(4-) | intracellular | 6.3.2.13 | ANT_10550 or MetaCyc_GH0F_1072_MONOMER | -
UDP-N-acetylmuramoyl-L-alanine:D-glutamate ligase(ADP-forming) | H(+) + ADP + phosphate + UDP-N-acetylmuramoyl-L-alanyl-D-glutamate(4-) ⇌ UDP-N-acetylmuramoyl-L-alaninate(3-) + ATP + D-glutamate | intracellular | 6.3.2.9 | ANT_23360 or MetaCyc_GH0F_2380_MONOMER | -
UDP-N-acetylmuramate:L-alanine ligase (ADP-forming) | H(+) + UDP-N-acetylmuramoyl-L-alaninate(3-) + ADP + phosphate ⇌ ATP + L-alanine zwitterion + UDP-N-acetyl-alpha-D-muramate | intracellular | 6.3.2.8 | ANT_23400 or MetaCyc_GH0F_2384_MONOMER | -
UDP-N-acetylmuramate:NADP+ oxidoreductase | H(+) + NADH(2-) + UDP-N-acetyl-3-O-(1-carboxylatovinyl)-alpha-D-glucosamine ⇌ UDP-N-acetyl-alpha-D-muramate + NAD(+) | intracellular | 1.1.1.158 | ANT_23420 | -
UDP-N-acetylmuramate:NADP+ oxidoreductase | H(+) + UDP-N-acetyl-3-O-(1-carboxylatovinyl)-alpha-D-glucosamine + NADPH ⇌ NADP(+) + UDP-N-acetyl-alpha-D-muramate | intracellular | 1.1.1.158 | ANT_23420 or MetaCyc_GH0F_2386_MONOMER | -
undecaprenyl-diphosphate phosphohydrolase | H2O + Undecaprenyl diphosphate ⇌ H(+) + ditrans,octacis-undecaprenyl phosphate + phosphate | intracellular | 3.6.1.27 | ANT_13070 or MetaCyc_GH0F_1333_MONOMER | -
UDPMurAc(oyl-L-Ala-D-gamma-Glu-L-Lys-D-Ala-D-Ala):undecaprenyl-phosphate phospho-N-acetylmuramoyl-pentapeptide-transferase | undecaprenyldiphosphonato-N-acetylmuramoyl-L-alanyl-D-gamma-glutamyl-L-lysyl-D-alanyl-D-alanine + UMP(2-) ⇌ UDP-N-acetyl-alpha-D-muramoyl-L-alanyl-gamma-D-glutamyl-L-lysyl-D-alanyl-D-alanine + ditrans,octacis-undecaprenyl phosphate | intracellular | 2.7.8.13 | ANT_23350 | -
UDP-N-acetylmuramoyl-L-alanyl-gamma-D-glutamyl-meso-2,6-diaminopimeloyl-D-alanyl-D-alanine:undecaprenyl-phosphate phospho-N-acetylmuramoyl-pentapeptide-transferase | UDP-N-acetylmuramoyl-L-alanyl-D-glutamyl-6-carboxy-L-lysyl-D-alanyl-D-alanine + ditrans,octacis-undecaprenyl phosphate ⇌ N-acetylmuramoyl-L-alanyl-D-glutamyl-meso-2,6-diaminopimelyl-D-alanyl-D-alanine-diphosphoundecaprenol + UMP(2-) | intracellular | 2.7.8.13 | ANT_23350 or MetaCyc_GH0F_2379_MONOMER | -
UDP-N-acetyl-D-glucosamine:undecaprenyl-diphospho-N-acetylmuramoyl-L-alanyl-gamma-D-glutamyl-meso-2,6-diaminopimeloyl-D-alanyl-D-alanine 4-beta-N-acetylglucosaminlytransferase | H(+) + N-acetylmuramoyl-L-alanyl-D-glutamyl-meso-2,6-diaminopimelyl-D-alanyl-D-alanine-diphosphoundecaprenyl-N-acetylglucosamine + UDP ⇌ N-acetylmuramoyl-L-alanyl-D-glutamyl-meso-2,6-diaminopimelyl-D-alanyl-D-alanine-diphosphoundecaprenol + UDP-N-acetyl-alpha-D-glucosamine(2-) | intracellular | 2.4.1.227 | ANT_23380 or MetaCyc_GH0F_2382_MONOMER | -
Phosphoenolpyruvate:UDP-N-acetyl-D-glucosamine 1-carboxyvinyl-transferase | UDP-N-acetyl-alpha-D-glucosamine(2-) + phosphoenolpyruvate ⇌ UDP-N-acetyl-3-O-(1-carboxylatovinyl)-alpha-D-glucosamine + phosphate | intracellular | 2.5.1.7 | ANT_11050 or MetaCyc_GH0F_1124_MONOMER | -
UDP-N-acetyl-D-glucosamine:N-acetyl-alpha-D-muramyl(oyl-L-Ala-gamma-D-Glu-L-Lys-D-Ala-D-Ala)-diphosphoundecaprenol 4-beta-N-acetylglucosaminlytransferase | H(+) + undecaprenyldiphosphonato-N-acetyl-(N-acetylglucosaminyl)muramoyl-L-alanyl-gamma-D-glutamyl-L-lysyl-D-alanyl-D-alanine + UDP ⇌ undecaprenyldiphosphonato-N-acetylmuramoyl-L-alanyl-D-gamma-glutamyl-L-lysyl-D-alanyl-D-alanine + UDP-N-acetyl-alpha-D-glucosamine(2-) | intracellular | 2.4.1.227 | ANT_23380 or MetaCyc_GH0F_2382_MONOMER | -

Subsystem: Peptidoglycan biosynthesis